Pathway: 2-Oxocarboxylic acid metabolism - Coxiella burnetii CbuK_Q154
KEGG pathway cbc01210
Organism: Coxiella burnetii CbuK_Q154 (Prokaryotes > Bacteria > other Gammaproteobacteria > Coxiella)
Projected from a reference pathway through KEGG orthologs, so not all of it need apply to this organism.
Class: Pathway map

[Citrate cycle, first carbon oxidation, oxaloacetate => 2-oxoglutarate (module M00010, complete in this genome)]
Step 1: Oxaloacetate + Acetyl-CoA => Citrate. Citrate + CoA <=> Acetyl-CoA + H2O + Oxaloacetate (R00351, EC 2.3.3.1, 2.3.3.5). Catalysed by citrate synthase: gltA (CbuK_1483); 2-methylcitrate synthase: prpC (CbuK_0642).
Step 2: Citrate => Isocitrate. Citrate <=> cis-Aconitate + H2O (R01325, EC 4.2.1.3). Catalysed by aconitate hydratase A / 2-methylisocitrate dehydratase: acnA (CbuK_0289). Then: Isocitrate <=> cis-Aconitate + H2O (R01900, EC 4.2.1.3). Catalysed by aconitate hydratase A / 2-methylisocitrate dehydratase: acnA. Alternatively: Citrate <=> Isocitrate (R01324, EC 4.2.1.3). Catalysed by aconitate hydratase A / 2-methylisocitrate dehydratase: acnA.
Step 3: Isocitrate => 2-Oxoglutarate. Isocitrate + NADP+ <=> Oxalosuccinate + NADPH + H+ (R01899, EC 1.1.1.42). Catalysed by isocitrate dehydrogenase: icd (CbuK_1064). Then: Oxalosuccinate <=> 2-Oxoglutarate + CO2 (R00268, EC 1.1.1.42). Catalysed by isocitrate dehydrogenase: icd. Alternatively: Isocitrate + NADP+ <=> 2-Oxoglutarate + CO2 + NADPH + H+ (R00267, EC 1.1.1.42). Catalysed by isocitrate dehydrogenase: icd.

[Further reactions]
3-Methyl-2-oxobutanoic acid <=> L-Valine. L-Valine + 2-Oxoglutarate <=> 3-Methyl-2-oxobutanoic acid + L-Glutamate (R01214, EC 2.6.1.42). Catalysed by branched-chain amino acid aminotransferase: CbuK_1649.
(S)-3-Methyl-2-oxopentanoic acid <=> L-Isoleucine. L-Isoleucine + 2-Oxoglutarate <=> (S)-3-Methyl-2-oxopentanoic acid + L-Glutamate (R02199, EC 2.6.1.42). Catalysed by branched-chain amino acid aminotransferase: CbuK_1649.
L-Aspartate => 4-Phospho-L-aspartate. ATP + L-Aspartate <=> ADP + 4-Phospho-L-aspartate (R00480, EC 2.7.2.4). Catalysed by aspartate kinase: lysC (CbuK_0787).
4-Phospho-L-aspartate => L-Aspartate 4-semialdehyde. L-Aspartate 4-semialdehyde + Orthophosphate + NADP+ <=> 4-Phospho-L-aspartate + NADPH + H+ (R02291, EC 1.2.1.11). Catalysed by aspartate-semialdehyde dehydrogenase: asd (CbuK_0742).
Links 2-Oxoglutarate + L-Phenylalanine and L-Glutamate + Phenylpyruvate. L-Phenylalanine + 2-Oxoglutarate <=> Phenylpyruvate + L-Glutamate (R00694, EC 2.6.1.1). Catalysed by aspartate aminotransferase: aspC (CbuK_1319).
Links 2-Oxoglutarate + L-Tyrosine and L-Glutamate + 3-(4-Hydroxyphenyl)pyruvate. L-Tyrosine + 2-Oxoglutarate <=> 3-(4-Hydroxyphenyl)pyruvate + L-Glutamate (R00734, EC 2.6.1.1). Catalysed by aspartate aminotransferase: aspC.
2-Oxoglutarate => Succinyl-CoA. 2-Oxoglutarate + CoA + NAD+ <=> Succinyl-CoA + CO2 + NADH + H+ (R08549, EC 1.2.1.105). Catalysed by 2-oxoglutarate dehydrogenase E1 component: sucA (CbuK_1471); dihydrolipoyl dehydrogenase: lpdA (CbuK_1396); 2-oxoglutarate dehydrogenase E2 component (dihydrolipoamide succinyltransferase): sucB (CbuK_1470).
2-Oxoadipate => Glutaryl-CoA. 2-Oxoadipate + CoA + NAD+ <=> Glutaryl-CoA + CO2 + NADH + H+ (R01933, EC 1.2.1.-). Catalysed by dihydrolipoyl dehydrogenase: lpdA; 2-oxoglutarate dehydrogenase E2 component (dihydrolipoamide succinyltransferase): sucB.
Pyruvate => Acetyl-CoA. Pyruvate + CoA + NAD+ <=> Acetyl-CoA + CO2 + NADH + H+ (R00209, EC 1.2.1.104). Catalysed by pyruvate dehydrogenase E1 component: aceE (CbuK_1398); dihydrolipoyl dehydrogenase: lpdA; pyruvate dehydrogenase E2 component (dihydrolipoyllysine-residue acetyltransferase): pdhC.1 (CbuK_1397).
3-Methyl-2-oxobutanoic acid => 2-Methylpropanoyl-CoA. 3-Methyl-2-oxobutanoic acid + CoA + NAD+ <=> 2-Methylpropanoyl-CoA + CO2 + NADH + H+ (R01210, EC 1.2.1.25). Catalysed by 2-oxoisovalerate dehydrogenase E1 component subunit alpha: CbuK_1616; 2-oxoisovalerate dehydrogenase E1 component subunit beta: CbuK_1617; dihydrolipoyl dehydrogenase: lpdA; 2-oxoisovalerate dehydrogenase E2 component (dihydrolipoyl transacylase): pdhC.2 (CbuK_1618).
2-Oxobutanoate <=> (S)-2-Aminobutanoate. (S)-2-Aminobutanoate + 2-Oxoglutarate <=> 2-Oxobutanoate + L-Glutamate (R10991, EC 2.6.1.42). Catalysed by branched-chain amino acid aminotransferase: CbuK_1649.
(S)-3-Methyl-2-oxopentanoic acid => (S)-2-Methylbutanoyl-CoA. (S)-3-Methyl-2-oxopentanoic acid + CoA + NAD+ <=> (S)-2-Methylbutanoyl-CoA + CO2 + NADH + H+ (R03171, EC 1.2.1.25). Catalysed by 2-oxoisovalerate dehydrogenase E1 component subunit alpha: CbuK_1616; 2-oxoisovalerate dehydrogenase E1 component subunit beta: CbuK_1617; dihydrolipoyl dehydrogenase: lpdA; 2-oxoisovalerate dehydrogenase E2 component (dihydrolipoyl transacylase): pdhC.2.
Oxaloacetate <=> L-Aspartate. L-Aspartate + 2-Oxoglutarate <=> Oxaloacetate + L-Glutamate (R00355, EC 2.6.1.1). Catalysed by aspartate aminotransferase: aspC.
4-Methyl-2-oxopentanoate <=> L-Leucine. L-Leucine + 2-Oxoglutarate <=> 4-Methyl-2-oxopentanoate + L-Glutamate (R01090, EC 2.6.1.42). Catalysed by branched-chain amino acid aminotransferase: CbuK_1649.
4-Methyl-2-oxopentanoate => 3-Methylbutanoyl-CoA. 4-Methyl-2-oxopentanoate + CoA + NAD+ <=> 3-Methylbutanoyl-CoA + CO2 + NADH + H+ (R01651, EC 1.2.1.25). Catalysed by 2-oxoisovalerate dehydrogenase E1 component subunit alpha: CbuK_1616; 2-oxoisovalerate dehydrogenase E1 component subunit beta: CbuK_1617; dihydrolipoyl dehydrogenase: lpdA; 2-oxoisovalerate dehydrogenase E2 component (dihydrolipoyl transacylase): pdhC.2.
Links 2-Oxo-5-methylthiopentanoic acid and Homomethionine. 2-Oxo-5-methylthiopentanoic acid + L-Amino acid <=> Homomethionine + 2-Oxo acid (R08622, EC 2.6.1.-). Catalysed by branched-chain amino acid aminotransferase: CbuK_1649.
Links 2-Oxo-6-methylthiohexanoic acid and Dihomomethionine. 2-Oxo-6-methylthiohexanoic acid + L-Amino acid <=> Dihomomethionine + 2-Oxo acid (R08626, EC 2.6.1.-). Catalysed by branched-chain amino acid aminotransferase: CbuK_1649.

[Modules complete in this genome]
Citrate cycle, first carbon oxidation, oxaloacetate => 2-oxoglutarate (M00010)
Citrate cycle, second carbon oxidation, 2-oxoglutarate => oxaloacetate (M00011)
Pyruvate oxidation, pyruvate => acetyl-CoA (M00307)
